Organism: Homo sapiens
Category: Metabolite Pathway / Metabolic

Description:
A triglyceride (TG, triacylglycerol, TAG, or triacylglyceride) is an ester derived from glycerol and three fatty acids. Triglycerides are the main constituents of body fat in humans and other animals, as well as vegetable fat. They are also present in the blood to enable the bidirectional transference of adipose fat and blood glucose from the liver, and are a major component of human skin oils. (Wikipedia) De novo biosynthesis of triglycerides is also known as the phosphatidic acid pathway, and it is mainly associated with the liver and adipose tissue. All membrane-localized enzymes are coloured dark green in the image. First, dihydroxyacetone phosphate (or glycerone phosphate) from glycolysis is used by the cytosolic enzyme glycerol-3-phosphate dehydrogenase [NAD(+)] to synthesize sn-glycerol 3-phosphate. Second, the mitochondrial outer membrane enzyme glycerol-3-phosphate acyltransferase esterifies an acyl-group to the sn-1 position of sn-glycerol 3-phosphate to form 1-acyl-sn-glycerol 3-phosphate (lysophosphatidic acid or LPA). The next three steps are localized to the endoplasmic reticulum membrane. The enzyme 1-acyl-sn-glycerol-3-phosphate acyltransferase converts LPA into phosphatidic acid (1,2-diacyl-sn-glycerol 3-phosphate) by esterifying an acyl-group to the sn-2 position of the glycerol backbone. Next, magnesium-dependent phosphatidate phosphatase catalyzes the conversion of phosphatidic acid into diacylglycerol. Last, the enzyme diacylglycerol O-acyltransferase synthesizes triacylglycerol from diacylglycerol and a fatty acyl-CoA.

Steps:
1. NADH + Dihydroxyacetone phosphate + Hydrogen Ion => NAD + Glycerol 3-phosphate; catalyst: Glycerol-3-phosphate dehydrogenase [NAD(+)], cytoplasmic (GPD1)
2. Docosanoyl-CoA + Glycerol 3-phosphate => Coenzyme A + LPA(22:0/0:0); catalyst: Glycerol-3-phosphate acyltransferase 1, mitochondrial (GPAM)
3. Tetradecanoyl-CoA + LPA(22:0/0:0) => Coenzyme A + PA(22:0/14:0); catalyst: 1-acyl-sn-glycerol-3-phosphate acyltransferase alpha (AGPAT1)
4. Water + PA(22:0/14:0) => DG(22:0/14:0/0:0) + Phosphate; catalyst: Phosphatidate phosphatase LPIN1 (LPIN1)
5. Oleoyl-CoA + DG(22:0/14:0/0:0) => Coenzyme A + TG(22:0/14:0/18:1(9Z)); catalyst: Diacylglycerol O-acyltransferase 1 (DGAT1)

Linked pathways:
Glycolysis via Dihydroxyacetone phosphate

Proteins:
Glycerol-3-phosphate acyltransferase 1, mitochondrial (GPAM, Q9HCL2); Glycerol-3-phosphate dehydrogenase [NAD(+)], cytoplasmic (GPD1, P21695); 1-acyl-sn-glycerol-3-phosphate acyltransferase alpha (AGPAT1, Q99943); Diacylglycerol O-acyltransferase 1 (DGAT1, O75907); Phosphatidate phosphatase LPIN1 (LPIN1, Q14693)

Metabolites:
Coenzyme A; DG(22:0/14:0/0:0); Dihydroxyacetone phosphate; Docosanoyl-CoA; Glycerol 3-phosphate; Hydrogen Ion; LPA(22:0/0:0); NAD; NADH; Oleoyl-CoA; PA(22:0/14:0); Phosphate; TG(22:0/14:0/18:1(9Z)); Tetradecanoyl-CoA; Water

References:
PMID 18238778, PMID 21873652, PMID 16214399, PMID 8944226, PMID 24549054, PMID 7772607, PMID 14702039, PMID 17974005

Pathway: De Novo Triacylglycerol Biosynthesis TG(22:0/14:0/18:1(9Z)) (SMP0019483, PW020358)